1491.662 (emmamglass/PATHGENN): Primary bile acid biosynthesis
Organism: Clostridium botulinum
4 reactions and 1 gene.
The model file names no subsystems; reactions are grouped by the subsystem or pathway that their identifiers have in BiGG, VMH, KEGG or MetaCyc, so a group may be only a fragment of its pathway.
Gene identifiers with a prefix, such as cbf:CLI_2250, appear to be sequence matches in KEGG and can belong to other species.

1. Glycochenodeoxycholate amidohydrolase (rxn02795_c), EC 3.5.1.24
   Glycochenodeoxycholate + H2O ⇌ Chenodiol + Glycine  (cytosol)
   Genes: cbf:CLI_2250

2. Glycocholate amidohydrolase (rxn04068_c), EC 3.5.1.24
   Glycocholate + H2O ⇌ Cholate + Glycine  (cytosol)
   Genes: cbf:CLI_2250

3. Taurocholate amidohydrolase (rxn02015_c), EC 3.5.1.24
   Taurocholate + H2O ⇌ Taurine + Cholate  (cytosol)
   Genes: cbf:CLI_2250

4. chenodeoxycholoyltaurine amidohydrolase (rxn02796_c), EC 3.5.1.24, 3.5.1.74
   Taurochenodeoxycholate + H2O ⇌ Taurine + Chenodiol  (cytosol)
   Genes: cbf:CLI_2250